The Consensus Genome-Scale Metabolic Model of Yeast (hongzhonglu/digital_cell_course): Glutathione metabolism
Organism: Saccharomyces cerevisiae S288C
11 reactions and 17 genes.

1. glutathione peridoxase, EC 1.11.1.15, 1.11.1.9
   2 glutathione + hydrogen peroxide => glutathione disulfide + 2 H2O  (cytoplasm)
   Genes: URE2 or GPX2 or GRX1 or GRX2 or HYR1 or GPX1
   KEGG R00274; MetaNetX MNXR100446
   Note: rxnDirection curated (PR #227)

2. glutathione:dehydroascorbate oxidoreductase, EC 2.5.1.18, 1.8.5.1
   2 glutathione + dehydroascorbate <=> glutathione disulfide + ascorbate  (cytoplasm)
   Genes: ECM4
   KEGG R01108; MetaNetX MNXR138490
   Note: added after new annotation (PR #142) | MetaNetX ID curated (PR #220)

3. glutathione peroxidase, mitochondria
   2 glutathione + hydrogen peroxide => glutathione disulfide + 2 H2O  (mitochondrion)
   Genes: GRX5
   Evidence: PMID 12138088
   KEGG R00274; MetaNetX MNXR100446
   Note: rxnDirection curated (PR #227)

4. hydrogen peroxide reductase (thioredoxin), EC 1.11.1.15
   H+ + hydrogen peroxide + TRX1 => 2 H2O + TRX1 disulphide  (peroxisome)
   Genes: (TRX2 and AHP1) or (TRX1 and AHP1)
   Evidence: PMID 14640681
   MetaNetX MNXR104815
   Note: MetaNetX ID curated (PR #220) | model.S(608,437) curated (PR #222)

5. thioredoxin, EC 1.11.1.15
   H+ + hydrogen peroxide + TRX1 => 2 H2O + TRX1 disulphide  (nucleus)
   Genes: (TRX2 and DOT5) or (DOT5 and TRX1)
   Evidence: PMID 12730197
   MetaNetX MNXR104815
   Note: MetaNetX ID curated (PR #220) | model.S(607,795) curated (PR #222)

6. Glutathione-specific gamma-glutamylcyclotransferase (Gamma-GCG) (EC 4.3.2.-)
   glutathione => L-cysteinylglycine + 5-oxo-L-proline  (cytoplasm)
   Genes: GCG1
   KEGG R11861
   Note: added after new annotation (PR #142)

7. L-cysteinylglycine dipeptidase, EC 3.4.13.-
   H2O + L-cysteinylglycine <=> L-cysteine + L-glycine  (cytoplasm)
   Genes: DUG1
   KEGG R00899; MetaNetX MNXR95828
   Note: added after new annotation (PR #142)

8. Cys-Gly metallodipeptidase DUG1 (EC 3.4.13.-) (Deficient in utilization of glutathione protein 1) (GSH degradosomal complex subunit DUG1)
   H2O + R-S-Cysteinylglycine <=> L-glycine + S-Substituted L-cysteine  (cytoplasm)
   Genes: DUG1
   KEGG R04951; MetaNetX MNXR109244
   Note: added after new annotation (PR #142)

9. Glutathione S-transferase 1 (EC 2.5.1.18) (GST-I)
   glutathione + RX <=> HX + R-S-glutathione  (cytoplasm)
   Genes: GTO3 or ECM4
   KEGG R03522; MetaNetX MNXR125877
   Note: added after new annotation (PR #142) | MetaNetX ID curated (PR #220)

10. hydrogen peroxide reductase (thioredoxin), EC 1.11.1.15
   H+ + hydrogen peroxide + TRX1 => 2 H2O + TRX1 disulphide  (cytoplasm)
   Genes: (TSA2 and TRX2) or (TSA2 and TRX1)
   Evidence: PMID 15210711
   MetaNetX MNXR104815
   Note: MetaNetX ID curated (PR #220) | model.S(601,435) curated (PR #222)

11. thioredoxin reductase (NADPH), EC 1.8.1.9
   NADPH + TRX1 disulphide => NADP(+) + TRX1  (cytoplasm)
   Genes: (TRR1 and TRX2) or (TRR1 and TRX1) or TRR1
   KEGG R02016; MetaNetX MNXR104766
   Note: alternative MetaNetX ID MNXR137353 (PR #220) | model.S(601,796) curated (PR #222)